One subsystem of SRR9220358.asm1 (Gibbons-Lab/2021_microbiome_course_data), a genome-scale metabolic model of an organism or community that the file does not name: 3 reactions and 3 genes.
The model file names no subsystems; reactions are grouped by the subsystem or pathway that their identifiers have in BiGG, VMH, KEGG or MetaCyc, so a group may be only a fragment of its pathway.

reaction | equation | compartment | EC | gene rule | PMID
Myo-inositol 1-phosphatase | H2O + 1D-myo-Inositol 1-phosphate → Myo-Inositol + Phosphate | cytosol | - | k141_53_267 | -
UDP-N-acetylglucosamine diphosphorylase | N-Acetyl-D-glucosamine 1-phosphate + UTP + H+ → Diphosphate + UDP-N-acetyl-D-glucosamine | cytosol | - | k141_28_195 | -
UDP-N-acetylglucosamine 1-carboxyvinyltransferase | Phosphoenolpyruvate + UDP-N-acetyl-D-glucosamine → Phosphate + UDP-N-acetyl-3-O-(1-carboxyvinyl)-D-glucosamine | cytosol | - | k141_94_187 | -

Subsystem: Cell Wall/Membrane/Envelope Metabolism